One subsystem of 699034.5.definedminimal (emmamglass/reconstructor), a genome-scale metabolic model of an organism or community that the file does not name: 12 reactions and 14 genes.
The model file names no subsystems; reactions are grouped by the subsystem or pathway that their identifiers have in BiGG, VMH, KEGG or MetaCyc, so a group may be only a fragment of its pathway.
The model names genes by KEGG entries, such as cdf:CD630_35660. These are probably homologs, not this organism's own genes.

1. Cdp-Me Kinase, EC 2.7.1.148
   4--cytidine5-diphospho-2-C-methyl-D-erythritol + ATP ⇌ 2-phospho-4--cytidine5-diphospho-2-C-methyl-D-erythritol + ADP + H+  (cytosol)
   Genes: cdf:CD630_35660

2. 1-Deoxy-D-xylulose-5-phosphate isomeroreductase, EC 1.1.1.267
   2-C-methyl-D-erythritol4-phosphate + NADP ⇌ 1-deoxy-D-xylulose5-phosphate + NADPH + H+  (cytosol)
   Genes: psim:KR76_10670 or cdc:CD196_1994

3. (E)-4-hydroxy-3-methylbut-2-en-1-yl-diphosphate:oxidized ferredoxin, EC 1.17.7.1
   2-C-methyl-D-erythritol2-4-cyclodiphosphate + 2 H+ + 2 Reducedferredoxin ⇌ H2O + 1-Hydroxy-2-methyl-2-butenyl 4-diphosphate + 2 Oxidizedferredoxin  (cytosol)
   Genes: cdc:CD196_1992

4. (E)-4-hydroxy-3-methylbut-2-en-1-yl diphosphate reductase, EC 1.17.1.2
   1-Hydroxy-2-methyl-2-butenyl 4-diphosphate + NADH + H+ → H2O + NAD + DMAPP  (cytosol)
   Genes: sth:STH1670 or tfr:BR63_04245 or cdc:CD196_1738

5. (2E,6E)-farnesyl diphosphate synthetase, EC 2.5.1.1
   DMAPP + Isopentenyldiphosphate → PPi + H+ + Geranyldiphosphate  (cytosol)
   Genes: cdf:CD630_12050

6. (2E,6E)-farnesyl diphosphate synthase, EC 2.5.1.10
   Geranyldiphosphate + Isopentenyldiphosphate → PPi + H+ + Farnesyldiphosphate  (cytosol)
   Genes: cdf:CD630_12050

7. Heppp Synthase, EC 2.5.1.30
   4 Isopentenyldiphosphate + Farnesyldiphosphate → all-trans-Heptaprenyl diphosphate + 4 PPi + 4 H+  (cytosol)
   Genes: cdf:CD630_32720 or sth:STH903

8. Trans,Trans-Farnesyl-Diphosphate:Isopentenyl-Diphosphate Farnesyltranstransferase, EC 2.5.1.29
   Isopentenyldiphosphate + Farnesyldiphosphate → Geranylgeranyl diphosphate + PPi + H+  (cytosol)
   Genes: cdf:CD630_12050

9. Isopentenylpyrophosphate Isomerase, EC 5.3.3.2
   Isopentenyldiphosphate ⇌ DMAPP  (cytosol)
   Genes: mcol:MCOLE_v1c04920

10. (E)-4-hydroxy-3-methylbut-2-en-1-yl diphosphate reductase, EC 1.17.1.2
   NADPH + H+ + 1-Hydroxy-2-methyl-2-butenyl 4-diphosphate → H2O + NADP + Isopentenyldiphosphate  (cytosol)
   Genes: sth:STH1670 or tfr:BR63_04245 or cdc:CD196_1738

11. Di-Trans,Poly-Cis-Decaprenyl-Diphosphate:Isopentenyl-Diphosphate, EC 2.5.1.31
   trans,trans,cis-Geranylgeranyl diphosphate + 7 Isopentenyldiphosphate → 7 PPi + 7 H+ + Bactoprenyl diphosphate  (cytosol)
   Genes: cdf:CD630_21360 or cdf:CD630_27620

12. 2-C-methyl-D-erythritol 2,4-cyclodiphosphate synthase, EC 4.6.1.12
   CMP + 2-C-methyl-D-erythritol2-4-cyclodiphosphate → 2-phospho-4--cytidine5-diphospho-2-C-methyl-D-erythritol  (cytosol)
   Genes: cdc:CD196_0049

Genes: cdf:CD630_35660, psim:KR76_10670, cdc:CD196_1994, cdf:CD630_32720, sth:STH903, cdf:CD630_21360, cdf:CD630_27620, cdf:CD630_12050, sth:STH1670, tfr:BR63_04245, cdc:CD196_1738, cdc:CD196_1992, mcol:MCOLE_v1c04920, cdc:CD196_0049

Subsystem: Terpenoid backbone biosynthesis